One subsystem of The Consensus Genome-Scale Metabolic Model of Yeast (hongzhonglu/digital_cell_course), a genome-scale metabolic model of Saccharomyces cerevisiae S288C: 11 reactions and 11 genes.

1. aldehyde dehydrogenase (indole-3-acetaldehyde, NADP), EC 1.2.1.5
   H2O + indol-3-ylacetaldehyde + NADP(+) => 2 H+ + indole-3-acetate + NADPH  (mitochondrion)
   Genes: ALD5 [YER073W] or ALD4 [YOR374W]
   Evidence: PMID 9675847

2. indole-3-pyruvate decarboxylase, EC 4.1.1.-, 4.1.1.1, 4.1.1.43, 4.1.1.74
   H+ + indole-3-pyruvate => CO2 + indol-3-ylacetaldehyde  (cytoplasm)
   Genes: PDC6 [YGR087C] or PDC1 [YLR044C] or PDC5 [YLR134W]
   Evidence: PMID 12902239

3. aldehyde dehydrogenase (indole-3-acetaldehyde, NADP), EC 1.2.1.4
   H2O + indol-3-ylacetaldehyde + NADP(+) => 2 H+ + indole-3-acetate + NADPH  (cytoplasm)
   Genes: ALD6 [YPL061W]

4. L-tryptophan:oxygen 2,3-oxidoreductase (decyclizing), EC 1.13.11.52
   L-tryptophan + oxygen => N-formyl-L-kynurenine  (cytoplasm)
   Genes: BNA2 [YJR078W]
   Evidence: PMID 12062417

5. N-formyl-L-kynurenine amidohydrolase, EC 3.5.1.9
   H2O + N-formyl-L-kynurenine => formate + H+ + L-kynurenine  (cytoplasm)
   Genes: BNA7 [YDR428C]
   Evidence: PMID 18205391

6. kynureninase, EC 3.7.1.3
   H2O + L-kynurenine => anthranilate + H+ + L-alanine  (cytoplasm)
   Genes: BNA5 [YLR231C]
   Evidence: PMID 12062417

7. kynurenine 3-monooxygenase, EC 1.14.13.9
   H+ + L-kynurenine + NADPH + oxygen => 3-hydroxy-L-kynurenine + H2O + NADP(+)  (cytoplasm)
   Genes: BNA4 [YBL098W]
   Evidence: PMID 12062417

8. 3-hydroxy-L-kynurenine hydrolase, EC 3.7.1.3
   3-hydroxy-L-kynurenine + H2O => 3-hydroxyanthranilate + H+ + L-alanine  (cytoplasm)
   Genes: BNA5 [YLR231C]
   Note: model.S(601,40) curated (PR #222)

9. 3-hydroxyanthranilate 3,4-dioxygenase, EC 1.13.11.6
   3-hydroxyanthranilate + oxygen => 2-amino-3-carboxymuconate-6-semialdehyde  (cytoplasm)
   Genes: BNA1 [YJR025C]
   Evidence: PMID 9539135
   Note: KEGG ID curated (PR #220) | model.S(601,42) curated (PR #222)

10. spontaneous 2-amino-3-carboxymuconate-6-semialdehyde to quinolinate
   2-amino-3-carboxymuconate-6-semialdehyde => H+ + H2O + quinolinate  (cytoplasm)
   Evidence: PMID 18205391
   Note: model.S(601,849) curated (PR #222)

11. spontaneous kynurenic acid to quinaldic acid
   2 H+ + NADPH + kynurenic acid => H2O + NADP(+) + quinaldic acid  (cytoplasm)
   Evidence: PMID 18205391
   Note: MetaNetX ID curated (PR #220) | KEGG ID curated (PR #220) | model.S(951,848) curated (PR #222) | model.S(955,848) curated (PR #222) | model.S(610,848) curated (PR #222) | model.S(601,848) curated (PR #222)

Genes: BNA5, BNA1, ALD6, ALD5, ALD4, PDC6, PDC1, PDC5, BNA4, BNA2, BNA7

Subsystem: Tryptophan metabolism